output_orthofinder_from_IAI1 (PaulineGHG/aucomana): genome-scale metabolic model of an organism or community that the file does not name
File output_orthofinder_from_IAI1.sbml in the GitHub repository PaulineGHG/aucomana.

The model has 1611 reactions, 1914 metabolites and 1182 genes. Metabolites by compartment: cytosol 1864, extracellular 50.

Subsystems (reactions, genes):
- Reactions with no subsystem: 506, 493
- oleate beta-oxidation: 33, 10
- palmitate biosynthesis II (type II fatty acid synthase): 29, 7
- tRNA charging: 21, 25
- streptorubin B biosynthesis: 19, 6
- mycolate biosynthesis: 18, 8
- mixed acid fermentation: 16, 37
- heterolactic fermentation: 15, 31
- oleate biosynthesis IV (anaerobic): 14, 6
- gluconeogenesis I: 13, 19
- purine nucleobases degradation II (anaerobic): 13, 18
- superpathway of pyrimidine deoxyribonucleotides de novo biosynthesis (E. coli): 13, 10
- Bifidobacterium shunt: 12, 22
- glycolysis I (from glucose 6-phosphate): 12, 19
- tetradecanoate biosynthesis (mitochondria): 12, 2
- Calvin-Benson-Bassham cycle: 11, 13
- glycolysis III (from glucose): 11, 17
- glycolysis II (from fructose 6-phosphate): 11, 18
- 8-amino-7-oxononanoate biosynthesis I: 11, 10
- formaldehyde assimilation III (dihydroxyacetone cycle): 10, 15
- TCA cycle I (prokaryotic): 10, 19
- peptidoglycan recycling I: 10, 14
- L-histidine biosynthesis: 10, 8
- Rubisco shunt: 9, 15
- gluconeogenesis III: 9, 16
- gluconeogenesis II (Methanobacterium thermoautotrophicum): 9, 14
- methylaspartate cycle: 9, 17
- reductive TCA cycle I: 9, 16
- L-lysine biosynthesis I: 9, 12
- lipid IVA biosynthesis (P. gingivalis): 9, 6
- methylerythritol phosphate pathway I: 8, 7
- methylerythritol phosphate pathway II: 8, 7
- TCA cycle II (plants and fungi): 8, 17
- TCA cycle III (animals): 8, 17
- glycolysis IV (plant cytosol): 8, 15
- tRNA processing: 8, 5
- octanoyl-[acyl-carrier protein] biosynthesis (mitochondria, yeast): 8, 5
- (S)-lactate fermentation to propanoate, acetate and hydrogen: 8, 21
- L-arginine biosynthesis II (acetyl cycle): 8, 11
- L-arginine biosynthesis III (via N-acetyl-L-citrulline): 8, 10
- partial TCA cycle (obligate autotrophs): 8, 14
- TCA cycle V (2-oxoglutarate synthase): 8, 16
- TCA cycle VI (Helicobacter): 8, 15
- pyrimidine deoxyribonucleotides de novo biosynthesis I: 8, 8
- UDP-N-acetylmuramoyl-pentapeptide biosynthesis I (meso-diaminopimelate containing): 8, 9
- enterobactin biosynthesis: 8, 6
- palmitoleate biosynthesis I (from (5Z)-dodec-5-enoate): 8, 6
- folate transformations I: 7, 7
- formaldehyde assimilation II (assimilatory RuMP Cycle): 7, 11
- formaldehyde assimilation I (serine pathway): 7, 12
- glycolysis V (Pyrococcus): 7, 12
- superpathway of glucose and xylose degradation: 7, 15
- Entner-Doudoroff pathway I: 7, 13
- ethylene biosynthesis V (engineered): 7, 11
- UDP-N-acetylmuramoyl-pentapeptide biosynthesis II (lysine-containing): 7, 8
- superpathway of fermentation (Chlamydomonas reinhardtii): 7, 24
- 3-hydroxypropanoate/4-hydroxybutanate cycle: 7, 12
- TCA cycle IV (2-oxoglutarate decarboxylase): 7, 14
- reductive TCA cycle II: 7, 14
- TCA cycle VII (acetate-producers): 7, 13
- fatty acid beta-oxidation I: 7, 6
- C4 photosynthetic carbon assimilation cycle, PEPCK type: 7, 5
- UMP biosynthesis II: 7, 16
- pyrimidine deoxyribonucleotides de novo biosynthesis III: 7, 7
- pyrimidine deoxyribonucleotides de novo biosynthesis II: 7, 6
- N10-formyl-tetrahydrofolate biosynthesis: 7, 8
- folate transformations II: 7, 8
- flavin biosynthesis I (bacteria and plants): 7, 6
- pyridoxal 5'-phosphate biosynthesis I: 7, 7
- C4 photosynthetic carbon assimilation cycle, NAD-ME type: 6, 5
- ubiquinol-8 biosynthesis (prokaryotic): 6, 7
- 2-carboxy-1,4-naphthoquinol biosynthesis: 6, 6
- TCA cycle VIII (Chlamydia): 6, 14
- glycerol degradation to butanol: 6, 11
- pyridoxal 5'-phosphate salvage II (plants): 6, 4
- (5Z)-dodecenoate biosynthesis I: 6, 7
- glyoxylate cycle: 6, 9
- purine ribonucleosides degradation: 6, 4
- (aminomethyl)phosphonate degradation: 6, 12
- inosine-5'-phosphate biosynthesis I: 6, 5
- L-tryptophan biosynthesis: 6, 5
- L-arginine biosynthesis IV (archaebacteria): 6, 9
- L-lysine biosynthesis II: 6, 8
- L-lysine biosynthesis VI: 6, 8
- UDP-N-acetylmuramoyl-pentapeptide biosynthesis III (meso-diaminopimelate containing): 6, 7
- flavin biosynthesis III (fungi): 6, 6
- ppGpp biosynthesis: 6, 4
- starch biosynthesis: 6, 5
- tetrapyrrole biosynthesis I (from glutamate): 6, 7
- adenosine nucleotides degradation I: 6, 6
- NAD de novo biosynthesis I (from aspartate): 6, 5
- lipid IVA biosynthesis: 6, 6
- pyridine nucleotide cycling (plants): 6, 6
- NAD salvage pathway I (PNC VI cycle): 6, 5
- Ac/N-end rule pathway: 6, 1
- lipid IVA biosynthesis (P. putida): 6, 6
- anaerobic energy metabolism (invertebrates, mitochondrial): 5, 9
- 1,3-propanediol biosynthesis (engineered): 5, 7
- purine nucleobases degradation I (anaerobic): 5, 9
- pentose phosphate pathway (non-oxidative branch) II: 5, 7
- pentose phosphate pathway (non-oxidative branch): 5, 7
- L-leucine biosynthesis: 5, 5
- 2-methylcitrate cycle I: 5, 5
- chorismate biosynthesis from 3-dehydroquinate: 5, 7
- Entner-Doudoroff pathway III (semi-phosphorylative): 5, 9
- 1-butanol autotrophic biosynthesis (engineered): 5, 10
- ADP-L-glycero-beta-D-manno-heptose biosynthesis: 5, 4
- (5Z)-dodecenoate biosynthesis II: 5, 7
- ethanolamine utilization: 5, 15
- L-isoleucine biosynthesis I (from threonine): 5, 12
- L-ornithine biosynthesis I: 5, 6
- L-glutamine biosynthesis III: 5, 6
- adenosine nucleotides degradation II: 5, 5
- inosine-5'-phosphate biosynthesis II: 5, 5
- inosine-5'-phosphate biosynthesis III: 5, 5
- superpathway of 5-aminoimidazole ribonucleotide biosynthesis: 5, 5
- 5-aminoimidazole ribonucleotide biosynthesis II: 5, 5
- 5-aminoimidazole ribonucleotide biosynthesis I: 5, 5
- D-galacturonate degradation I: 5, 5
- glycogen degradation I: 5, 7
- L-arginine degradation II (AST pathway): 5, 5
- L-lysine biosynthesis III: 5, 7
- UMP biosynthesis I: 5, 7
- UMP biosynthesis III: 5, 7
- 3-hydroxypropanoate cycle: 5, 7
- type I lipoteichoic acid biosynthesis (S. aureus): 5, 6
- pyrimidine deoxyribonucleotides de novo biosynthesis IV: 5, 7
- pyrimidine deoxyribonucleotides biosynthesis from CTP: 5, 7
- superpathway of adenosylcobalamin salvage from cobinamide I: 5, 4
- L-methionine biosynthesis I: 5, 6
- thiazole component of thiamine diphosphate biosynthesis I: 5, 4
- sucrose biosynthesis I (from photosynthesis): 5, 8
- stachyose degradation: 5, 5
- sucrose biosynthesis II: 5, 5
- glycogen degradation II: 5, 5
- L-citrulline biosynthesis: 5, 15
- L-ascorbate degradation I (bacterial, anaerobic): 5, 39
- pyridoxal 5'-phosphate salvage I: 5, 3
- 4-amino-2-methyl-5-diphosphomethylpyrimidine biosynthesis II: 5, 5
- stearate biosynthesis II (bacteria and plants): 5, 7
- peptidoglycan recycling II: 5, 8
- lipid IVA biosynthesis (2,3-diamino-2,3-dideoxy-D-glucopyranose-containing): 5, 5
- CDP-diacylglycerol biosynthesis II: 4, 4
- CDP-diacylglycerol biosynthesis III: 4, 4
- phosphopantothenate biosynthesis I: 4, 4
- 3-methylbutanol biosynthesis (engineered): 4, 4
- 2-methylcitrate cycle II: 4, 4
- GDP-mannose biosynthesis: 4, 4
- photosynthetic 3-hydroxybutanoate biosynthesis (engineered): 4, 9
- fatty acid elongation -- saturated: 4, 7
- UDP-N-acetyl-D-glucosamine biosynthesis I: 4, 4
- acetylene degradation: 4, 13
- L-valine biosynthesis: 4, 9
- L-isoleucine biosynthesis III: 4, 9
- L-isoleucine biosynthesis IV: 4, 9
- pyruvate fermentation to hexanol (engineered): 4, 5
- fatty acid beta-oxidation II (peroxisome): 4, 5
- fatty acid beta-oxidation VI (peroxisome): 4, 5
- purine deoxyribonucleosides degradation I: 4, 2
- adenine and adenosine salvage III: 4, 4
- S-adenosyl-L-methionine salvage I: 4, 4
- nucleoside and nucleotide degradation (archaea): 4, 4
- glyphosate degradation III: 4, 4
- adenosine deoxyribonucleotides de novo biosynthesis II: 4, 6
- anaerobic energy metabolism (invertebrates, cytosol): 4, 7
- D-galactose degradation I (Leloir pathway): 4, 4
- urea cycle: 4, 6
- L-arginine biosynthesis I (via L-ornithine): 4, 6
- glyoxylate assimilation: 4, 6
- L-carnitine degradation I: 4, 4
- CDP-diacylglycerol biosynthesis I: 4, 4
- superpathway of adenosylcobalamin salvage from cobinamide II: 4, 4
- adenosylcobinamide-GDP salvage from cobinamide I: 4, 2
- CMP-3-deoxy-D-manno-octulosonate biosynthesis: 4, 5
- L-methionine biosynthesis II (plants): 4, 5
- pyrimidine deoxyribonucleosides salvage: 4, 3
- biotin biosynthesis from 8-amino-7-oxononanoate I: 4, 3
- pyrimidine deoxyribonucleotide phosphorylation: 4, 3
- D-fructuronate degradation: 4, 4
- coenzyme A biosynthesis I (prokaryotic): 4, 3
- guanosine deoxyribonucleotides de novo biosynthesis II: 4, 6
- flavin biosynthesis II (archaea): 4, 5
- dTDP-N-acetylthomosamine biosynthesis: 4, 4
- folate polyglutamylation: 4, 2
- sucrose degradation II (sucrose synthase): 4, 6
- fucose degradation: 4, 4
- pyruvate fermentation to propanoate I: 4, 10
- superpathway of glyoxylate cycle and fatty acid degradation: 4, 10
- incomplete reductive TCA cycle: 4, 11
- D-galactarate degradation I: 4, 8
- photorespiration: 4, 7
- guanosine ribonucleotides de novo biosynthesis: 4, 4
- glycolate and glyoxylate degradation I: 4, 7
- D-glucarate degradation I: 4, 9
- NAD/NADP-NADH/NADPH cytosolic interconversion (yeast): 4, 4
- glycogen biosynthesis I (from ADP-D-Glucose): 4, 4
- UDP-N-acetyl-D-glucosamine biosynthesis II: 4, 4
- glucose and glucose-1-phosphate degradation: 4, 5
- UDP-N-acetyl-D-galactosamine biosynthesis II: 4, 4
- guanosine nucleotides degradation III: 4, 6
- inosine 5'-phosphate degradation: 4, 6
- C4 photosynthetic carbon assimilation cycle, NADP-ME type: 4, 3
- NAD salvage pathway V (PNC V cycle): 4, 4
- NAD salvage pathway II (PNC IV cycle): 4, 3
- thiamine formation from pyrithiamine and oxythiamine (yeast): 4, 4
- thiamine salvage IV (yeast): 4, 4
- glycogen biosynthesis III (from alpha-maltose 1-phosphate): 4, 4
- heme b biosynthesis I (aerobic): 4, 4
- L-rhamnose degradation I: 4, 4
- peptidoglycan biosynthesis II (staphylococci): 4, 4
- peptidoglycan biosynthesis V (beta-lactam resistance): 4, 4
- peptidoglycan biosynthesis IV (Enterococcus faecium): 4, 4
- molybdopterin biosynthesis: 4, 5
- fatty acid salvage: 4, 5
- gondoate biosynthesis (anaerobic): 4, 6
- peptidoglycan maturation (meso-diaminopimelate containing): 4, 9
- ketogluconate metabolism: 3, 3
- galactitol degradation: 3, 37
- L-ascorbate biosynthesis VI (engineered pathway): 3, 4
- chitin degradation to ethanol: 3, 4
- PWY1ZNC-1: 3, 4
- pentose phosphate pathway (partial): 3, 4
- ubiquinol-8 biosynthesis (eukaryotic): 3, 3
- citrate lyase activation: 3, 3
- L-selenocysteine biosynthesis I (bacteria): 3, 3
- 2-oxoglutarate decarboxylation to succinyl-CoA: 3, 3
- Entner-Doudoroff pathway II (non-phosphorylative): 3, 7
- ketolysis: 3, 6
- N-acetyl-D-galactosamine degradation: 3, 8
- D-galactosamine and N-acetyl-D-galactosamine degradation: 3, 8
- drosopterin and aurodrosopterin biosynthesis: 3, 3
- 4-deoxy-L-threo-hex-4-enopyranuronate degradation: 3, 3
- formaldehyde oxidation I: 3, 4
- pentose phosphate pathway (oxidative branch) I: 3, 4
- pyruvate fermentation to ethanol I: 3, 10
- 2'-deoxy-alpha-D-ribose 1-phosphate degradation: 3, 5
- L-lysine fermentation to acetate and butanoate: 3, 9
- pyruvate fermentation to acetate IV: 3, 9
- pyruvate fermentation to acetate II: 3, 8
- pyruvate fermentation to isobutanol (engineered): 3, 8
- L-isoleucine biosynthesis II: 3, 8
- L-glutamate degradation V (via hydroxyglutarate): 3, 6
- purine deoxyribonucleosides degradation II: 3, 2
- adenine salvage: 3, 4
- adenine and adenosine salvage V: 3, 3
- L-cysteine biosynthesis VI (reverse transsulfuration): 3, 3
- adenosine ribonucleotides de novo biosynthesis: 3, 3
- L-arabinose degradation I: 3, 5
- L-homoserine biosynthesis: 3, 4
- dipicolinate biosynthesis: 3, 5
- biotin-carboxyl carrier protein assembly: 3, 5
- cardiolipin biosynthesis I: 3, 4
- reactive oxygen species degradation: 3, 6
- L-phenylalanine biosynthesis I: 3, 4
- L-tyrosine biosynthesis I: 3, 4
- adenosylcobalamin salvage from cobalamin: 3, 2
- adenosylcobalamin biosynthesis from adenosylcobinamide-GDP I: 3, 3
- adenosylcobinamideGDP salvage from cobinamide II: 3, 2
- UTP and CTP dephosphorylation I: 3, 3
- UTP and CTP de novo biosynthesis: 3, 4
- pyrimidine deoxyribonucleosides degradation: 3, 4
- pyrimidine ribonucleosides salvage I: 3, 2
- CMP-8-amino-3,8-dideoxy-D-manno-octulosonate biosynthesis: 3, 4
- D-arabinose degradation I: 3, 3
- D-galactonate degradation: 3, 4
- coenzyme A biosynthesis II (eukaryotic): 3, 3
- biotin biosynthesis from 8-amino-7-oxononanoate II: 3, 2
- vanchrobactin biosynthesis: 3, 3
- 2,3-dihydroxybenzoate biosynthesis: 3, 4
- dTMP de novo biosynthesis (mitochondrial): 3, 4
- tetrahydrofolate biosynthesis: 3, 4
- thiazole component of thiamine diphosphate biosynthesis II: 3, 3
- GDP-L-fucose biosynthesis I (from GDP-D-mannose): 3, 3
- bacterial bioluminescence: 3, 4
- formaldehyde oxidation VII (THF pathway): 3, 2
- sucrose degradation III (sucrose invertase): 3, 5
- sucrose degradation IV (sucrose phosphorylase): 3, 5
- D-galactose detoxification: 3, 3
- glycine biosynthesis II: 3, 3
- glycine cleavage: 3, 3
- glucosylglycerol biosynthesis: 3, 3
- chitin derivatives degradation: 3, 4
- L-proline biosynthesis I: 3, 3
- L-Ndelta-acetylornithine biosynthesis: 3, 3
- 6-hydroxymethyl-dihydropterin diphosphate biosynthesis I: 3, 4
- 6-hydroxymethyl-dihydropterin diphosphate biosynthesis III (Chlamydia): 3, 4
- toxoflavin biosynthesis: 3, 2
- guanosine nucleotides degradation II: 3, 5
- heme b biosynthesis II (oxygen-independent): 3, 3
- L-threonine degradation I: 3, 7
- nicotine biosynthesis: 3, 3
- superpathway of nicotine biosynthesis: 3, 3
- L-ascorbate degradation II (bacterial, aerobic): 3, 7
- L-lyxose degradation: 3, 6
- superpathway of (Kdo)2-lipid A biosynthesis: 3, 2
- NAD(P)/NADPH interconversion: 3, 11
- NAD biosynthesis from 2-amino-3-carboxymuconate semialdehyde: 3, 3
- aerobic respiration III (alternative oxidase pathway): 3, 14
- nitrate reduction X (dissimilatory, periplasmic): 3, 16
- tetrapyrrole biosynthesis II (from glycine): 3, 3
- L-serine biosynthesis I: 3, 3
- heme b biosynthesis V (aerobic): 3, 3
- 3,8-divinyl-chlorophyllide a biosynthesis III (aerobic, light independent): 3, 3
- 3,8-divinyl-chlorophyllide a biosynthesis I (aerobic, light-dependent): 3, 3
- allantoin degradation IV (anaerobic): 3, 6
- xyloglucan degradation II (exoglucanase): 3, 2
- seleno-amino acid biosynthesis (plants): 3, 4
- guadinomine B biosynthesis: 3, 5
- lipoate biosynthesis and incorporation (yeast): 3, 1
- luteolin triglucuronide degradation: 3, 2
- lipoprotein posttranslational modification: 3, 3
- biotin biosynthesis from 8-amino-7-oxononanoate III: 3, 2
- cytochrome c biogenesis (system I type): 3, 3
- dipyrromethane cofactor biosynthesis: 3, 1
- pyruvate fermentation to acetoin III: 3, 1
- guanosine nucleotides degradation I: 3, 5
- pyruvate decarboxylation to acetyl CoA: 3, 3
- queuosine biosynthesis: 3, 3
- tRNA-uridine 2-thiolation and selenation (bacteria): 3, 4
- lipid A-core biosynthesis (E. coli K-12): 3, 4
- muropeptide degradation: 3, 3
- thiamine salvage II: 3, 3
- glycerol-3-phosphate shuttle: 2, 4
- photosynthesis light reactions: 2, 2
- oxalate degradation VI: 2, 4
- oxalate degradation III: 2, 4
- nitrate reduction IV (dissimilatory): 2, 12
- assimilatory sulfate reduction I: 2, 3
- phosphopantothenate biosynthesis III (archaebacteria): 2, 2
- peptidoglycan biosynthesis III (mycobacteria): 2, 3
- L-selenocysteine biosynthesis II (archaea and eukaryotes): 2, 2
- 3-dehydroquinate biosynthesis I: 2, 4
- ketogenesis: 2, 4
- acyl carrier protein metabolism: 2, 4
- 4-hydroxyphenylacetate degradation: 2, 2
- erythro-tetrahydrobiopterin biosynthesis I: 2, 2
- threo-tetrahydrobiopterin biosynthesis: 2, 2
- CMP-legionaminate biosynthesis I: 2, 2
- superpathway of glycolysis and the Entner-Doudoroff pathway: 2, 3
- PWY-8254: 2, 1
- molybdenum cofactor biosynthesis: 2, 2
- L-threonine degradation IV: 2, 3
- pyruvate fermentation to ethanol III: 2, 7
- ethanol degradation I: 2, 7
- 2-deoxy-D-ribose degradation I: 2, 3
- ethanol degradation IV: 2, 3
- ethanol degradation II: 2, 6
- acetate and ATP formation from acetyl-CoA I: 2, 6
- methanogenesis from acetate: 2, 6
- gallate degradation III (anaerobic): 2, 6
- pyruvate fermentation to (S)-acetoin: 2, 7
- 2-methylpropene degradation: 2, 5
- crotonate fermentation (to acetate and cyclohexane carboxylate): 2, 5
- (R)- and (S)-3-hydroxybutanoate biosynthesis (engineered): 2, 5
- 2-deoxy-D-ribose degradation II: 2, 5
- pyruvate fermentation to butanoate: 2, 5
- pyruvate fermentation to butanol II (engineered): 2, 5
- glutaryl-CoA degradation: 2, 5
- pyruvate fermentation to butanol I: 2, 5
- methyl tert-butyl ether degradation: 2, 5
- PWY66-429: 2, 4
- L-cysteine biosynthesis I: 2, 3
- fatty acid beta-oxidation (peroxisome, yeast): 2, 3
- 4-aminobenzoate biosynthesis: 2, 3
- adenine and adenosine salvage II: 2, 2
- autoinducer AI-2 biosynthesis I: 2, 2
- autoinducer AI-2 biosynthesis II (Vibrio): 2, 2
- adenine and adenosine salvage I: 2, 2
- sulfate activation for sulfonation: 2, 3
- adenosine deoxyribonucleotides de novo biosynthesis: 2, 5
- L-arginine degradation III (arginine decarboxylase/agmatinase pathway): 2, 3
- putrescine biosynthesis I: 2, 3
- L-threonine degradation II: 2, 2
- pyruvate fermentation to ethanol II: 2, 6
- trehalose degradation VI (periplasmic): 2, 3
- allantoin degradation to ureidoglycolate II (ammonia producing): 2, 2
- allantoin degradation to ureidoglycolate I (urea producing): 2, 2
- spermidine biosynthesis III: 2, 3
- nitric oxide biosynthesis II (mammals): 2, 2
- L-glutamate degradation II: 2, 2
- L-asparagine degradation III (mammalian): 2, 3
- L-aspartate degradation II: 2, 3
- superpathway of L-aspartate and L-asparagine biosynthesis: 2, 3
- platensimycin biosynthesis: 2, 4
- 3-dehydroquinate biosynthesis II (archaea): 2, 4
- grixazone biosynthesis: 2, 4
- spermidine biosynthesis II: 2, 4
- ectoine biosynthesis: 2, 4
- L-methionine biosynthesis IV: 2, 4
- norspermidine biosynthesis: 2, 4
- glycine betaine biosynthesis I (Gram-negative bacteria): 2, 2
- choline degradation I: 2, 2
- beta-D-glucuronide and D-glucuronate degradation: 2, 2
- L-isoleucine biosynthesis V: 2, 2
- L-leucine degradation I: 2, 2
- L-alanine biosynthesis I: 2, 2
- superoxide radicals degradation: 2, 5
- CMP phosphorylation: 2, 2
- citrate degradation: 2, 3
- adenosylcobalamin biosynthesis from adenosylcobinamide-GDP II: 2, 2
- adenosylcobinamide-GDP biosynthesis from cobyrinate a,c-diamide: 2, 2
- starch degradation III: 2, 2
- homocysteine and cysteine interconversion: 2, 3
- pyrimidine ribonucleosides salvage III: 2, 4
- pyrimidine ribonucleosides salvage II: 2, 4
- pyrimidine ribonucleosides degradation: 2, 3
- purine deoxyribonucleosides salvage: 2, 1
- L-glucose degradation: 2, 3
- 3,6-anhydro-alpha-L-galactopyranose degradation: 2, 2
- guanosine deoxyribonucleotides de novo biosynthesis I: 2, 5
- anguibactin biosynthesis: 2, 3
- vibriobactin biosynthesis: 2, 3
- acinetobactin biosynthesis: 2, 3
- bacillibactin biosynthesis: 2, 3
- sophorosyloxydocosanoate deacetylation: 2, 1
- hydrogen to dimethyl sulfoxide electron transfer: 2, 7
- formate to dimethyl sulfoxide electron transfer: 2, 9
- dTDP-D-olivose, dTDP-D-oliose and dTDP-D-mycarose biosynthesis: 2, 2
- dTDP-D-desosamine biosynthesis: 2, 2
- dTDP-D-forosamine biosynthesis: 2, 2
- dTDP-beta-L-4-epi-vancosamine biosynthesis: 2, 2
- dTDP-L-rhamnose biosynthesis: 2, 2
- dTDP-D-beta-fucofuranose biosynthesis: 2, 2
- dTDP-4-O-demethyl-beta-L-noviose biosynthesis: 2, 2
- dTDP-alpha-D-mycaminose biosynthesis: 2, 2
- dTDP-D-ravidosamine and dTDP-4-acetyl-D-ravidosamine biosynthesis: 2, 2
- dTDP-6-deoxy-alpha-D-allose biosynthesis: 2, 2
- dTDP-beta-L-digitoxose biosynthesis: 2, 2
- dTDP-L-megosamine biosynthesis: 2, 2
- dTDP-L-daunosamine biosynthesis: 2, 2
- dTDP-3-acetamido-3,6-dideoxy-alpha-D-glucose biosynthesis: 2, 2
- dTDP-3-acetamido-alpha-D-fucose biosynthesis: 2, 2
- dTDP-L-mycarose biosynthesis: 2, 2
- dTDP-N-acetylviosamine biosynthesis: 2, 2
- dTDP-L-olivose biosynthesis: 2, 2
- pyrimidine deoxyribonucleotides dephosphorylation: 2, 2
- methyl ketone biosynthesis (engineered): 2, 2
- unsaturated, even numbered fatty acid beta-oxidation: 2, 2
- polyphosphate metabolism: 2, 3
- flavin biosynthesis IV (mammalian): 2, 1
- 5,6-dimethylbenzimidazole biosynthesis I (aerobic): 2, 4
- formate to nitrite electron transfer: 2, 7
- formate to trimethylamine N-oxide electron transfer: 2, 8
- nitrate reduction III (dissimilatory): 2, 15
- stellatic acid biosynthesis: 2, 1
- trans, trans-farnesyl diphosphate biosynthesis: 2, 1
- bisabolene biosynthesis (engineered): 2, 1
- all-trans-farnesol biosynthesis: 2, 1
- mannitol cycle: 2, 4
- D-sorbitol degradation I: 2, 4
- sucrose degradation I (sucrose phosphotransferase): 2, 34
- enterobacterial common antigen biosynthesis: 2, 2
- lactate biosynthesis (archaea): 2, 3
- GABA shunt: 2, 3
- 4-aminobutanoate degradation III: 2, 3
- pectin degradation II: 2, 2
- tetrahydrofolate salvage from 5,10-methenyltetrahydrofolate: 2, 2
- UDP-alpha-D-glucose biosynthesis I: 2, 2
- trehalose degradation I (low osmolarity): 2, 2
- trehalose degradation V: 2, 2
- trehalose degradation II (cytosolic): 2, 3
- GDP-glucose biosynthesis: 2, 2
- N-acetylglucosamine degradation I: 2, 3
- L-glutamate biosynthesis I: 2, 11
- glutathione-peroxide redox reactions: 2, 2
- glutathione biosynthesis: 2, 3
- L-ornithine biosynthesis II: 2, 2
- glycerol degradation I: 2, 4
- glycolate and glyoxylate degradation II: 2, 4
- glycerophosphodiester degradation: 2, 5
- glycine betaine degradation I: 2, 4
- methylglyoxal degradation I: 2, 2
- PWY-5386-1: 2, 2
- 6-hydroxymethyl-dihydropterin diphosphate biosynthesis IV (Plasmodium): 2, 2
- guanine and guanosine salvage: 2, 3
- 6-hydroxymethyl-dihydropterin diphosphate biosynthesis II (Methanocaldococcus): 2, 3
- tetrahydromethanopterin biosynthesis: 2, 3
- 3,8-divinyl-chlorophyllide a biosynthesis II (anaerobic): 2, 2
- S-adenosyl-L-methionine cycle II: 2, 2
- L-methionine biosynthesis III: 2, 2
- L-threonine biosynthesis: 2, 2
- Entner-Doudoroff shunt: 2, 2
- D-glucosaminate degradation: 2, 32
- UDP-N-acetyl-D-galactosamine biosynthesis III: 2, 2
- N-end rule pathway I (prokaryotic): 2, 1
- fatty acid biosynthesis initiation I: 2, 4
- crotonyl-CoA/ethylmalonyl-CoA/hydroxybutyryl-CoA cycle (engineered): 2, 3
- beta-1,4-D-mannosyl-N-acetyl-D-glucosamine degradation: 2, 2
- D-mannose degradation I: 2, 32
- beta-(1,4)-mannan degradation: 2, 2
- 1,5-anhydrofructose degradation: 2, 2
- formate assimilation into 5,10-methylenetetrahydrofolate: 2, 1
- reductive acetyl coenzyme A pathway I (homoacetogenic bacteria): 2, 1
- peptidoglycan biosynthesis I (meso-diaminopimelate containing): 2, 2
- NAD phosphorylation and transhydrogenation: 2, 3
- NAD phosphorylation and dephosphorylation: 2, 3
- aerobic respiration I (cytochrome c): 2, 11
- NADH to cytochrome bd oxidase electron transfer I: 2, 12
- NAD salvage pathway III (to nicotinamide riboside): 2, 2
- N-acetylneuraminate and N-acetylmannosamine degradation I: 2, 2